A KEGG organism pathway
Organism: Wolbachia endosymbiont of Liriomyza huidobrensis wLhui (Prokaryotes > Bacteria > Alphaproteobacteria > Rickettsiales)
Genes are placed on KEGG's reference pathway by orthology. The organism may not use every step.
Only part of this genome's gene assignments is listed here.

## Reactions
* (2S,4S)-4-Hydroxy-2,3,4,5-tetrahydrodipicolinate => 2,3,4,5-Tetrahydrodipicolinate. 2,3,4,5-Tetrahydrodipicolinate + NAD+ + H2O <=> (2S,4S)-4-Hydroxy-2,3,4,5-tetrahydrodipicolinate + NADH + H+ (R04198, EC 1.17.1.8). Catalysed by 4-hydroxy-tetrahydrodipicolinate reductase: dapB (ACFDSB_00670).
* (2S,4S)-4-Hydroxy-2,3,4,5-tetrahydrodipicolinate => 2,3,4,5-Tetrahydrodipicolinate. 2,3,4,5-Tetrahydrodipicolinate + NADP+ + H2O <=> (2S,4S)-4-Hydroxy-2,3,4,5-tetrahydrodipicolinate + NADPH + H+ (R04199, EC 1.17.1.8). Catalysed by 4-hydroxy-tetrahydrodipicolinate reductase: dapB.
* LL-2,6-Diaminoheptanedioate <=> meso-2,6-Diaminoheptanedioate (R02735, EC 5.1.1.7). Catalysed by diaminopimelate epimerase: dapF (ACFDSB_04475).
* 2,3,4,5-Tetrahydrodipicolinate => N-Succinyl-2-L-amino-6-oxoheptanedioate. Succinyl-CoA + 2,3,4,5-Tetrahydrodipicolinate + H2O <=> CoA + N-Succinyl-2-L-amino-6-oxoheptanedioate (R04365, EC 2.3.1.117). Catalysed by 2,3,4,5-tetrahydropyridine-2,6-dicarboxylate N-succinyltransferase: dapD (ACFDSB_01640).

The pathway described above: Lysine biosynthesis - Wolbachia endosymbiont of Liriomyza huidobrensis wLhui
KEGG pathway wenl00300
Class: Metabolism > Amino acid metabolism
